Cell wall biosynthesis in Acidaminococcus fermentans DSM 20731
Subsystem of Acidaminococcus fermentans DSM 20731 (complicatedZ/CGP), a genome-scale metabolic model of Acidaminococcus fermentans DSM 20731. It holds 32 reactions and 24 genes.
The model file names no subsystems; reactions are grouped by the subsystem or pathway that their identifiers have in BiGG, VMH, KEGG or MetaCyc, so a group may be only a fragment of its pathway.

1. Ethanolamine ammonia-lyase (ETHAAL), EC 4.3.1.7
   Ethanolamine => Acetaldehyde + Ammonium  (cytosol)
   Genes: g.2555.peg.1959
   Rhea 15316; KEGG R00749; MetaNetX MNXR97968

2. glucosamine-1-phosphate N-acetyltransferase (G1PACT), EC 2.3.1.157
   Acetyl-CoA + D-Glucosamine 1-phosphate => N-Acetyl-D-glucosamine 1-phosphate + CoA + H+  (cytosol)
   Genes: 591001.3.1426_5_4.peg
   MetaNetX MNXR2417

3. Stearoyl-glycerol-3-phosphate O-acyltransferase (SGAT)
   Glycerol 3-phosphate + Stearoyl-CoA (n-C18:0CoA) => 1-octadecanoyl-sn-glycerol 3-phosphate + CoA  (cytosol)
   Genes: g.2555.peg.746 and g.2555.peg.853
   MetaNetX MNXR92341

4. DTDP-4-Dehydrorhamnose 3, 5-Epimerase (TDPDRE), EC 5.1.3.13
   dTDP-4-dehydro-6-deoxy-alpha-D-glucose(2-) => dTDP-4-dehydro-6-deoxy-L-mannose(2-)  (cytosol)
   Genes: g.2555.peg.1073
   MetaNetX MNXR74752

5. UDP-N-acetylenolpyruvoylglucosamine reductase (UAPGR), EC 1.1.1.158
   H+ + NADPH + UDP-N-acetyl-3-O-(1-carboxyvinyl)-D-glucosamine => NADP+ + UDP-N-acetylmuramate  (cytosol)
   Genes: g.2555.peg.1382
   MetaNetX MNXR55988

6. UDP-N-acetylmuramoyl-L-alanine synthetase (UAMAS), EC 6.3.2.8
   L-alanine + ATP + UDP-N-acetylmuramate => ADP + H+ + phosphate + UDP-N-acetylmuramoyl-L-alanine  (cytosol)
   Genes: g.2555.peg.847
   MetaNetX MNXR55986

7. UDP-N-acetylmuramoyl-L-alanyl-D-glutamate synthetase (UAMAGS), EC 6.3.2.9
   ATP + D-Glutamate + UDP-N-acetylmuramoyl-L-alanine => ADP + H+ + phosphate + UDP-N-acetylmuramoyl-L-alanyl-D-glutamate  (cytosol)
   Genes: g.2555.peg.62
   MetaNetX MNXR5205

8. UDP-N-acetylmuramoyl-L-alanyl-D-glutamyl-meso-2,6-diaminopimelate synthetase (UAAGDS), EC 6.3.2.13
   meso-2,6-Diaminoheptanedioate + ATP + UDP-N-acetylmuramoyl-L-alanyl-D-glutamate => ADP + H+ + phosphate + UDP-N-acetylmuramoyl-L-alanyl-D-gamma-glutamyl-meso-2,6-diaminopimelate  (cytosol)
   Genes: g.2555.peg.597
   MetaNetX MNXR5186

9. UDP-N-acetylmuramoyl-L-alanyl-D-glutamyl-meso-2,6-diaminopimeloyl-D-alanyl-D-alanine synthetase (UGMDDS), EC 6.3.2.15
   D-Alanyl-D-alanine + ATP + UDP-N-acetylmuramoyl-L-alanyl-D-gamma-glutamyl-meso-2,6-diaminopimelate => ADP + H+ + phosphate + UDP-N-acetylmuramoyl-L-alanyl-D-glutamyl-meso-2,6-diaminopimeloyl-D-alanyl-D-alanine  (cytosol)
   MetaNetX MNXR5251

10. phospho-N-acetylmuramoyl-pentapeptide-transferase (meso-2,6-diaminopimelate) (PAPPT3), EC 2.7.8.13
   Undecaprenyl phosphate + UDP-N-acetylmuramoyl-L-alanyl-D-glutamyl-meso-2,6-diaminopimeloyl-D-alanyl-D-alanine => Undecaprenyl-diphospho-N-acetylmuramoyl-L-alanyl-D-glutamyl-meso-2,6-diaminopimeloyl-D-alanyl-D-alanine + UMP  (cytosol)
   Genes: g.2555.peg.159
   MetaNetX MNXR4101

11. UDP-N-acetylglucosamine-N-acetylmuramyl-(pentapeptide)pyrophosphoryl-undecaprenol N-acetylglucosamine transferase (UAGPT3), EC 2.4.1.227
   UDP-N-acetyl-alpha-D-glucosamine(2-) + Undecaprenyl-diphospho-N-acetylmuramoyl-L-alanyl-D-glutamyl-meso-2,6-diaminopimeloyl-D-alanyl-D-alanine => H+ + Undecaprenyl-diphospho-N-acetylmuramoyl-(N-acetylglucosamine)-L-ala-D-glu-meso-2,6-diaminopimeloyl-D-ala-D-ala + UDP  (cytosol)
   Genes: g.2555.peg.273
   MetaNetX MNXR55985

12. Peptidoglycan subunit synthesis (PEPGLY)
   Peptidoglycan polymer (n-1 subunits) + H+ + Undecaprenyl-diphospho-N-acetylmuramoyl-(N-acetylglucosamine)-L-ala-D-glu-meso-2,6-diaminopimeloyl-D-ala-D-ala => Peptidoglycan polymer (n subunits) + CO2 + Undecaprenyl diphosphate  (cytosol)
   Genes: g.2555.peg.1134 or g.2555.peg.652
   MetaNetX MNXR67415

13. undecaprenyl-diphosphatase (UDCPDP), EC 3.6.1.27
   H2O + Undecaprenyl diphosphate => H+ + phosphate + Undecaprenyl phosphate  (cytosol)
   Genes: g.2555.peg.1808
   MetaNetX MNXR55989

14. UDP-N-acetylglucosamine:undecaprenylphosphate N-acetylglucosamine -1-phosphate transferase (ACGAMT), EC 2.7.8.33
   UDP-N-acetyl-alpha-D-glucosamine(2-) + Undecaprenyl phosphate => UMP + Undecaprenyl diphospho N-acetyl-glucosamine  (cytosol)
   Genes: g.2555.peg.500
   MetaNetX MNXR81467

15. phospho-N-acetylmuramoyl-pentapeptide-transferase (gamma-glutamate) (PAPPT2), EC 2.7.8.13
   UDP-N-acetylmuramoyl-L-alanyl-gamma-D-glutamyl-L-lysyl-D-alanyl-D-alanine + Undecaprenyl phosphate => Undecaprenyl-diphospho-N-acetylmuramoyl-L-alanyl-gamma-D-glutamyl-L-lysyl-D-alanyl-D-alanine + UMP  (cytosol)
   Genes: g.2555.peg.159
   MetaNetX MNXR55822

16. UDP-N-acetylglucosamine-N-acetylmuramyl-(pentapeptide)pyrophosphoryl-undecaprenol N-acetylglucosamine transferase (UAGPT2), EC 2.4.1.227
   Undecaprenyl-diphospho-N-acetylmuramoyl-L-alanyl-gamma-D-glutamyl-L-lysyl-D-alanyl-D-alanine + UDP-N-acetyl-alpha-D-glucosamine(2-) => H+ + Undecaprenyl-diphospho-N-acetylmuramoyl-(N-acetylglucosamine)-L-alanyl-gamma-D-glutamyl-L-lysyl-D-alanyl-D-alanine + UDP  (cytosol)
   Genes: g.2555.peg.273
   MetaNetX MNXR55984

17. Undecaprenyl diphosphate synthase (UDCPDPS), EC 2.5.1.31
   Farnesyl diphosphate + 8 Isopentenyl diphosphate => 8 Diphosphate + Undecaprenyl diphosphate  (cytosol)
   Genes: g.2555.peg.581
   MetaNetX MNXR55990

18. 3-hydroxybutyryl-CoA dehydrogenase (HBCD), EC 1.1.1.157
   3-hydroxyadipyl-CoA + NAD+ => 2 H+ + NADH + 3-Oxoadipyl-CoA  (cytosol)

19. Ethanolamine phosphorylase (ETHAP), EC 4.99.1.-
   Ethanolamine + phosphate => (2-Aminoethyl)phosphonate + Hydrogen peroxide  (cytosol)
   Genes: WP_004640407.1 or HMPREF0015_RS12370
   MetaNetX MNXR15609

20. D-alanine-polyphosphoribitol ligase (ALAPGPL)
   45 D-alanine + 45 ATP + Prenol-45n teichoic acid => 45 AMP + 45 H2O + 45 Diphosphate + Prenol-45n teichoic acid-alanine substituted  (cytosol)
   Genes: g.210980.CDS.831 and g.210980.CDS.534 and g.210980.CDS.940 and g.210980.CDS.757
   MetaNetX MNXR28649

21. Myristoyl-lipoteichoic acid synthesis n=24 unlinked D-alanine substituted (TECA3S140)
   24 D-alanine + 24 ATP + Myristoyllipoteichoic acid (n=24), linked, unsubstituted => 24 AMP + 24 H2O + Myristoyllipoteichoic acid (n=24), linked, D-alanine substituted + 24 Diphosphate  (cytosol)
   Genes: g.210980.CDS.831
   MetaNetX MNXR94336

22. Palmitoyl-lipoteichoic acid synthesis n=24 unlinked D-alanine substituted (TECA3S160)
   24 D-alanine + 24 ATP + Palmitoyllipoteichoic acid (n=24), linked, unsubstituted => 24 AMP + 24 H2O + Palmitoyllipoteichoic acid (n=24), linked, D-alanine substituted + 24 Diphosphate  (cytosol)
   Genes: g.210980.CDS.831
   MetaNetX MNXR28773

23. Stearoyl-lipoteichoic acid synthesis n=24 unlinked D-alanine substituted (TECA3S180)
   24 D-alanine + 24 ATP + Stearoyllipoteichoic acid (n=24), linked, unsubstituted => 24 AMP + 24 H2O + 24 Diphosphate + Stearoyllipoteichoic acid (n=24), linked, D-alanine substituted  (cytosol)
   Genes: g.210980.CDS.831
   MetaNetX MNXR28775

24. Anteisopentadecanoyl-lipoteichoic acid synthesis n=24 unlinked D-alanine substituted (TECA3SAI15)
   Anteisopentadecanoyllipoteichoic acid (n=24), linked, unsubstituted + 24 D-alanine + 24 ATP => Anteisopentadecanoyllipoteichoic acid (n=24), linked, D-alanine substituted + 24 AMP + 24 H2O + 24 Diphosphate  (cytosol)
   Genes: g.210980.CDS.831
   MetaNetX MNXR80543

25. Anteisoheptadecanoyl-lipoteichoic acid synthesis n=24 unlinked D-alanine substituted (TECA3SAI17)
   Anteisoheptadecanoyllipoteichoic acid (n=24), linked, unsubstituted + 24 D-alanine + 24 ATP => Anteisoheptadecanoyllipoteichoic acid (n=24), linked, D-alanine substituted + 24 AMP + 24 H2O + 24 Diphosphate  (cytosol)
   Genes: g.210980.CDS.831
   MetaNetX MNXR28777

26. Isotetradecanoyl-lipoteichoic acid synthesis n=24 unlinked D-alanine substituted (TECA3SI14)
   24 D-alanine + 24 ATP + Isotetradecanoyllipoteichoic acid (n=24), linked, unsubstituted => 24 AMP + 24 H2O + Isotetradecanoyllipoteichoic acid (n=24), linked, D-alanine substituted + 24 Diphosphate  (cytosol)
   Genes: g.210980.CDS.831
   MetaNetX MNXR28778

27. Isopentadecanoyl-lipoteichoic acid synthesis n=24 unlinked D-alanine substituted (TECA3SI15)
   24 D-alanine + 24 ATP + Isopentadecanoyllipoteichoic acid (n=24), linked, unsubstituted => 24 AMP + 24 H2O + Isopentadecanoyllipoteichoic acid (n=24), linked, D-alanine substituted + 24 Diphosphate  (cytosol)
   Genes: g.210980.CDS.831
   MetaNetX MNXR28779

28. Isohexadecanoyl-lipoteichoic acid synthesis n=24 unlinked D-alanine substituted (TECA3SI16)
   24 D-alanine + 24 ATP + Isohexadecanoyllipoteichoic acid (n=24), linked, unsubstituted => 24 AMP + 24 H2O + Isohexadecanoyllipoteichoic acid (n=24), linked, D-alanine substituted + 24 Diphosphate  (cytosol)
   Genes: g.210980.CDS.831
   MetaNetX MNXR28781

29. Isoheptadecanoyl-lipoteichoic acid synthesis n=24 unlinked D-alanine substituted (TECA3SI17)
   24 D-alanine + 24 ATP + Isoheptadecanoyllipoteichoic acid (n=24), linked, unsubstituted => 24 AMP + 24 H2O + Isoheptadecanoyllipoteichoic acid (n=24), linked, D-alanine substituted + 24 Diphosphate  (cytosol)
   Genes: g.210980.CDS.831
   MetaNetX MNXR28776

30. Stearoyl-UDP-glucosyltransferase monoglucosyl (SUDPMGT)
   1,2-Diacyl-sn-glycerol (dioctadecanoyl, n-C18:0) + UDPglucose => H+ + Monoglucosyl-1,2 distearoylglycerol + UDP  (cytosol)
   Genes: Bacillus_subtilis_B_1__.RAST.CDS.2958
   MetaNetX MNXR94335

31. Stearoyl-UDP-glucosyltransferase diglucosyl (SUDPDGT)
   Monoglucosyl-1,2 distearoylglycerol + UDPglucose => Diglucosyl-1,2 distearoylglycerol + H+ + UDP  (cytosol)
   Genes: Bacillus_subtilis_B_1__.RAST.CDS.2958
   MetaNetX MNXR80518

32. UDP-N-acetylmuramate:NADP+ oxidoreductase (UAPGRx)
   H+ + NADH + UDP-N-acetyl-3-O-(1-carboxyvinyl)-D-glucosamine => NAD+ + UDP-N-acetylmuramate  (cytosol)
   Genes: WP_032738299.1

Genes: g.2555.peg.500, g.2555.peg.1959, 591001.3.1426_5_4.peg, g.2555.peg.159, g.2555.peg.1134, g.2555.peg.652, g.2555.peg.746, g.2555.peg.853, g.2555.peg.1073, g.2555.peg.597, g.2555.peg.273, g.2555.peg.62, g.2555.peg.847, g.2555.peg.1382, g.2555.peg.1808, g.2555.peg.581, WP_004640407.1, HMPREF0015_RS12370, g.210980.CDS.831, g.210980.CDS.534, g.210980.CDS.940, g.210980.CDS.757, Bacillus_subtilis_B_1__.RAST.CDS.2958, WP_032738299.1